One subsystem of GCA_042849935.1 (dienerlab/2026_strain_course), a genome-scale metabolic model of an organism or community that the file does not name: 5 reactions and 4 genes.

reaction | equation | compartment | EC | gene rule | PMID
Benzaldehyde:NAD+ oxidoreductase | H2O + NAD + Benzaldehyde ⇌ 2 H+ + NADH + Benzoate | cytosol | 1.2.1.29 | - | -
Gentisate aldehyde:NAD+ oxidoreductase | H2O + NAD + Gentisate aldehyde ⇌ 2 H+ + NADH + Gentisate | cytosol | 1.2.1.29 | - | -
4-Hydroxyphenylacetaldehyde:NAD+ oxidoreductase | H2O + NAD + 4-Hydroxyphenylacetaldehyde ⇌ 2 H+ + NADH + 4-Hydroxyphenylacetate | cytosol | 1.2.1.29 | - | -
3,4-Dihydroxyphenylacetaldehyde:NAD+ oxidoreductase | H2O + NAD + Protocatechuatealdehyde ⇌ 2 H+ + NADH + Homoprotocatechuate | cytosol | 1.2.1.3 | BAABZL010000001_1_3735 or BAABZL010000001_1_4025 or BAABZL010000001_1_5797 or BAABZL010000001_1_5798 | -
p-cumic aldehyde:NAD+ oxidoreductase | H2O + NAD + Cuminaldehyde ⇌ 2 H+ + NADH + p-Cumate | cytosol | 1.2.1.29 | - | -

Subsystem: 4-nitrotoluene degradation I